Lactobacillus mucosae strain KHPC15 (Tjmoutinho/Lactobacillus), a genome-scale metabolic model of Limosilactobacillus mucosae: subsystems with one or two reactions
The model file names no subsystems; reactions are grouped by the subsystem or pathway that their identifiers have in BiGG, VMH, KEGG or MetaCyc, so a group may be only a fragment of its pathway.

Benzoate degradation
1. (S)-3-Hydroxybutanoyl-CoA:NADP+ oxidoreductase (rxn01452_c), EC 1.1.1.157
   NADP + (S)-3-Hydroxybutyryl-CoA ⇌ NADPH + H+ + Acetoacetyl-CoA  (cytosol)
   Genes: 97478_._22_._peg_._470 or 97478_._22_._peg_._470
2. 4-Carboxymuconolactone carboxy-lyase (rxn02483_c), EC 4.1.1.44
   H+ + 4-Carboxymuconolactone → CO2 + 3-oxoadipate-enol-lactone  (cytosol)
   Genes: 97478_._22_._peg_._1450

Limonene and pinene degradation
1. trans-2-Methyl-5-isopropylhexa-2,5-dienal dehydrogenase (rxn04271_c), EC 1.2.1.-
   H2O + NAD + trans-2-Methyl-5-isopropylhexa-2,5-dienal ⇌ NADH + 2 H+ + trans-2-Methyl-5-isopropylhexa-2,5-dienoic acid  (cytosol)
   Genes: 97478_._22_._peg_._571
2. cis-2-Methyl-5-isopropylhexa-2,5-dienal dehydrogenase (rxn04270_c), EC 1.2.1.-
   H2O + NAD + cis-2-Methyl-5-isopropylhexa-2,5-dienal ⇌ NADH + 2 H+ + cis-2-Methyl-5-isopropylhexa-2,5-dienoic acid  (cytosol)
   Genes: 97478_._22_._peg_._571

S-adenosyl-L-methionine cycle I
1. S-ribosylhomocysteine lyase (rxn05958_c), EC 4.4.1.21
   S-Ribosylhomocysteine → Homocysteine + 4-5-dihydroxy-2-3-pentanedione  (cytosol)
   Genes: 97478_._22_._peg_._937

homospermidine biosynthesis
1. Spermidine:putrescine 4-aminobutyltransferase (propane-1,3-diamine-forming) (rxn01405_c), EC 2.5.1.44, 2.5.1.45
   Putrescine + Spermidine ⇌ 1,3-Propanediamine + Homospermidine  (cytosol)
   Genes: 97478_._22_._peg_._1273

(aminomethyl)phosphonate degradation
1. diphosphate phosphohydrolase (rxn00001_c), EC 3.6.1.1
   H2O + PPi → 2 Phosphate + H+  (cytosol)
   Genes: 97478_._22_._peg_._1660

Tropane, piperidine and pyridine alkaloid biosynthesis
1. Putrescine:putrescine 4-aminobutyltransferase (ammonia-forming) (rxn00015_c), EC 2.5.1.44
   2 Putrescine ⇌ NH3 + Homospermidine  (cytosol)
   Genes: 97478_._22_._peg_._1273

Phosphonate and phosphinate metabolism
1. CTP:ethanolamine-phosphate cytidylyltransferase (rxn02961_c), EC 2.7.7.14
   CTP + Ciliatine ⇌ PPi + H+ + CMPciliatine  (cytosol)
   Genes: 97478_._22_._peg_._133

Ascorbate and aldarate metabolism
1. galactarate hydro-lyase (5-dehydro-4-deoxy-D-glucarate-forming) (rxn03887_c), EC 4.2.1.42
   D-Mucic acid → H2O + 5-Dehydro-4-deoxy-D-glucarate  (cytosol)
   Genes: 97478_._22_._peg_._1313
2. rxn07493 (rxn07493_c), EC 2.7.7.-, 2.7.7.69
   Phosphate + H+ + GDP-L-galactose ⇌ GDP + L-Galactose 1-phosphate  (cytosol)
   Genes: 97478_._22_._peg_._545

2-deoxy-D-glucose 6-phosphate degradation
1. 2-deoxy-D-gluconate 3-dehydrogenase (rxn02842_c), EC 1.1.1.125
   NAD + 2-Deoxy-D-gluconate ⇌ NADH + H+ + 3-Dehydro-2-deoxy-D-gluconate  (cytosol)
   Genes: 97478_._22_._peg_._1664

Inositol phosphate metabolism
1. 1D-myo-Inositol 1-phosphate phosphohydrolase (rxn00881_c), EC 3.1.3.25
   H2O + Inositol 1-phosphate → Phosphate + L-Inositol  (cytosol)
   Genes: 97478_._22_._peg_._218
2. 1D-myo-Inositol 4-phosphate phosphohydrolase (rxn00882_c), EC 3.1.3.25
   H2O + Inositol 4-phosphate → Phosphate + L-Inositol  (cytosol)
   Genes: 97478_._22_._peg_._218

pyruvate fermentation to opines
1. N-(D-1-carboxyethyl)-beta-alanine:NAD+ oxidoreductase (beta-alanine-forming) (rxn00655_c), EC 1.5.1.26
   H2O + NAD + beta-Alanopine ⇌ NADH + Pyruvate + H+ + beta-Alanine  (cytosol)
   Genes: 97478_._22_._peg_._542

L-proline biosynthesis II (from arginine)
1. L-Citrulline N5-carbamoyldihydrolase (rxn00465_c), EC 3.5.1.20
   H2O + 2 H+ + Citrulline ⇌ CO2 + NH3 + Ornithine  (cytosol)
   Genes: 97478_._22_._peg_._684

Steroid biosynthesis
1. rxn07312 (rxn07312_c), EC 2.1.1.41
   S-Adenosyl-L-methionine + Cycloartenol ⇌ S-Adenosyl-homocysteine + H+ + 24-Methylenecycloartanol  (cytosol)
   Genes: 97478_._22_._peg_._543
2. S-Adenosyl-L-methionine:zymosterol C-methyltransferase (rxn03063_c), EC 2.1.1.41
   S-Adenosyl-L-methionine + Zymosterol ⇌ S-Adenosyl-homocysteine + H+ + Fecosterol  (cytosol)
   Genes: 97478_._22_._peg_._543

fructan biosynthesis
1. sucrose:sucrose 1'-beta-D-fructosyltransferase (rxn00012_c), EC 2.4.1.99
   2 Sucrose ⇌ D-Glucose + 1F-beta-D-Fructosylsucrose  (cytosol)
   Genes: 97478_._22_._peg_._277 or 97478_._22_._peg_._715

glycerol degradation I
1. glycerol transport in/out via diffusion reversible (rxn05581_c)
   Glycerol [cytosol] ⇌ Glycerol [extracellular]
   Genes: 97478_._22_._peg_._455

citrate lyase activation
1. ATP:3'-dephospho-CoA 5-triphosphoribosyltransferase (rxn09320_c), EC 2.4.2.52, 2.7.8.25
   ATP + Dephospho-CoA ⇌ Adenine + 2'-(5''-triphosphoribosyl)-3'-dephospho-CoA  (cytosol)
   Genes: 97478_._22_._peg_._1882

Clavulanic acid biosynthesis
1. rxn03762 (rxn03762_c), EC 2.5.1.66
   L-Arginine + Glyceraldehyde3-phosphate ⇌ Phosphate + H+ + L-N2-(2-Carboxyethyl)arginine  (cytosol)
   Genes: 97478_._22_._peg_._1869 or 97478_._22_._peg_._721

Aminobenzoate degradation
1. Acylamide aminohydrolase (rxn03869_c), EC 3.5.1.4
   H2O + Benzamide → NH3 + Benzoate  (cytosol)
   Genes: 97478_._22_._peg_._474

acetyl-CoA fermentation to butanoate II
1. (S)-3-Hydroxybutanoyl-CoA:NADP+ oxidoreductase (rxn03861_c), EC 1.1.1.157, 1.1.1.36
   NADP + 3-Hydroxybutanoyl-CoA ⇌ NADPH + 2 H+ + Acetoacetyl-CoA  (cytosol)
   Genes: 97478_._22_._peg_._470

Synthesis and degradation of ketone bodies
1. acetyl-CoA:acetoacetyl-CoA C-acetyltransferase (thioester-hydrolysing, carboxymethyl-forming) (rxn01454_c), EC 2.3.3.10, 4.1.3.5
   H2O + Acetyl-CoA + Acetoacetyl-CoA → CoA + H+ + HMG-CoA  (cytosol)
   Genes: 97478_._22_._peg_._653

1,3-propanediol biosynthesis (engineered)
1. D-glucose transport in via proton symport (rxn05573_c)
   D-Glucose [extracellular] + H+ [extracellular] ⇌ D-Glucose [cytosol] + H+ [cytosol]
   Genes: 97478_._22_._peg_._1174

Ether lipid metabolism
1. rxn07261 (rxn07261_c), EC 2.7.8.1
   CMP + 2 H+ + Plasmenylethanolamine ⇌ CDPethanolamine + 1-Alkenyl-2-acylglycerol  (cytosol)
   Genes: 97478_._22_._peg_._188
2. CDPethanolamine:1-alkyl-2-acylglycerol ethanolaminephosphotransferase (rxn07100_c), EC 2.7.8.1
   CDPethanolamine + 1-Alkyl-2-acylglycerol ⇌ CMP + 2 H+ + 1-Alkyl-2-acylglycerophosphoethanolamine  (cytosol)
   Genes: 97478_._22_._peg_._188

Lipoic acid metabolism
1. ATP:lipoate adenylyltransferase (rxn07584_c), EC 2.7.7.63
   ATP + Lipoate ⇌ PPi + Lipoyl-AMP  (cytosol)
   Genes: 97478_._22_._peg_._1511

succinoglycan biosynthesis
1. UDP galactose:undecaprenyl-phosphate galactose phosphotransferase (rxn01119_c), EC 2.7.8.6
   UDP-galactose + Undecaprenylphosphate ⇌ UMP + alpha-D-Galactosyl-diphosphoundecaprenol  (cytosol)
   Genes: 97478_._22_._peg_._1350

superpathway of chorismate metabolism
1. GTP 7,8-8,9-dihydrolase (rxn00299_c), EC 3.5.4.16
   H2O + GTP → Formate + H+ + 7,8-Dihydroneopterin 3'-triphosphate  (cytosol)
   Genes: 97478_._22_._peg_._965 or 97478_._22_._peg_._235
2. 1,4-dihydroxy-2-naphthoate octaprenyltransferase (rxn08333_c), EC 2.5.1.74
   1-4-Dihydroxy-2-naphthoate + Farnesylfarnesylgeraniol → CO2 + PPi + 2-Demethylmenaquinol 8  (cytosol)

Polycyclic aromatic hydrocarbon degradation
1. rxn03921 (rxn03921_c), EC 1.2.1.-
   H2O + NAD + 1-Hydroxy-2-naphthaldehyde ⇌ NADH + 2 H+ + 1-Hydroxy-2-naphthoate  (cytosol)
   Genes: 97478_._22_._peg_._571
2. 2-formylbenzoate:NAD+ oxidoreductase (rxn03915_c), EC 1.2.1.78
   H2O + NAD + o-Formylbenzoic acid ⇌ NADH + 2 H+ + Phthalate  (cytosol)
   Genes: 97478_._22_._peg_._571

Lysine degradation
1. 6-Amino-2-oxohexanoate cyclation (rxn02916_c)
   2-Oxo-6-aminocaproate → H2O + H+ + delta1-Piperideine-2-carboxylate  (cytosol)
2. N2-(D-1-carboxylethyl)-L-lysine:NADP+ oxidoreductase (L-lysine-forming) (rxn00314_c), EC 1.5.1.16
   H2O + NADP + Lysopine ⇌ NADPH + Pyruvate + L-Lysine + H+  (cytosol)
   Genes: 97478_._22_._peg_._1905

Chloroalkane and chloroalkene degradation
1. trans-3-Chloro-2-propene-1-ol:NAD+ oxidoreductase (rxn14054_c), EC 1.1.1.1
   NAD + trans-3-Chloro-2-propene-1-ol ⇌ NADH + H+ + 3-Chloroallyl aldehyde  (cytosol)
   Genes: 97478_._22_._peg_._1251 or 97478_._22_._peg_._1442 or 97478_._22_._peg_._309 or 97478_._22_._peg_._535 or 97478_._22_._peg_._905
2. cis-3-Chloro-2-propene-1-ol:NAD+ oxidoreductase (rxn14089_c), EC 1.1.1.1
   NAD + cis-3-Chloro-2-propene-1-ol ⇌ NADH + H+ + cis-3-Chloroallyl aldehyde  (cytosol)
   Genes: 97478_._22_._peg_._1251 or 97478_._22_._peg_._1442 or 97478_._22_._peg_._309 or 97478_._22_._peg_._535 or 97478_._22_._peg_._905

Flavone and flavonol biosynthesis
1. S-Adenosyl-L-methionine:5,7,4'-trihydroxyflavone 4'-O-methyltransferase (rxn02548_c), EC 2.1.1.75
   S-Adenosyl-L-methionine + Apigenin ⇌ S-Adenosyl-homocysteine + H+ + Acacetin  (cytosol)
   Genes: 97478_._22_._peg_._1400

rubber biosynthesis
1. Farnesyl diphosphate:Isopentenyl diphosphate farnesyl cistransferase (rxn03843_c), EC 2.5.1.-
   Isopentenyldiphosphate + Farnesyldiphosphate → PPi + H+ + trans,trans,cis-Geranylgeranyl diphosphate  (cytosol)
   Genes: 97478_._22_._peg_._639

beta-Alanine metabolism
1. beta-alanyl-CoA ammonia-lyase (acryloyl-CoA-forming) (rxn02182_c), EC 4.3.1.6
   beta-Alanyl-CoA ⇌ NH3 + Acrylyl-CoA  (cytosol)
   Genes: 97478_._22_._peg_._1044

Nitrogen metabolism
1. nitrite:NADP+ oxidoreductase (rxn00572_c), EC 1.7.1.2, 1.7.1.3
   H2O + NADP + Nitrite ⇌ NADPH + H+ + Nitrate  (cytosol)
   Genes: 97478_._22_._peg_._1031

sophoraflavanone G biosynthesis
1. dimethylallyl-diphosphate:leachianone-G 2''-dimethylallyltransferase (rxn14090_c), EC 2.5.1.71
   DMAPP + Leachianone G ⇌ PPi + H+ + Sophoraflavanone G  (cytosol)
   Genes: 97478_._22_._peg_._101

heterolactic fermentation
1. rxn11040 (rxn11040_c), EC 1.1.1.343, 1.1.1.44
   NAD + 6-Phospho-D-gluconate ⇌ NADH + CO2 + D-Ribulose5-phosphate  (cytosol)
   Genes: 97478_._22_._peg_._1129

ATP biosynthesis
1. F(1)-ATPase (rxn10042_c), EC 3.6.3.14, 7.1.2.2
   ADP [cytosol] + Phosphate [cytosol] + 4 H+ [extracellular] ⇌ H2O [cytosol] + ATP [cytosol] + 3 H+ [cytosol]
   Genes: 97478_._22_._peg_._1871 and 97478_._22_._peg_._1872 and 97478_._22_._peg_._1873 and 97478_._22_._peg_._1874 and 97478_._22_._peg_._1875

D-Alanine metabolism
1. alanine racemase (rxn00283_c), EC 5.1.1.1
   L-Alanine ⇌ D-Alanine  (cytosol)
   Genes: 97478_._22_._peg_._730 or 97478_._22_._peg_._275
2. D-AlanineD-Alanine ligase (ADP-forming) (rxn00851_c), EC 6.3.2.4
   ATP + 2 D-Alanine → ADP + Phosphate + H+ + Ala-Ala  (cytosol)

Lipopolysaccharide biosynthesis
1. CTP:3-deoxy-D-manno-octulosonate cytidylyltransferase (rxn02405_c), EC 2.7.7.38
   CTP + KDO → PPi + H+ + CMP-KDO  (cytosol)
   Genes: 97478_._22_._peg_._638

superpathway of methylglyoxal degradation
1. D-lactate dehydrogenase (rxn08783_c), EC 1.1.-.-, 1.1.2.4, 1.1.5.-
   D-Lactate + Ubiquinone-8 → Pyruvate + Ubiquinol-8  (cytosol)
   Genes: 97478_._22_._peg_._1549 or 97478_._22_._peg_._644 or 97478_._22_._peg_._645

dibenzothiophene desulfurization
1. 2'-hydroxybiphenyl-2-sulfinate sulfohydrolase (rxn05060_c), EC 3.13.1.3
   H2O + 2'-Hydroxybiphenyl-2-sulfinate ⇌ Sulfite + 2-Biphenylol  (cytosol)
   Genes: 97478_._22_._peg_._1650

lactose degradation II
1. 3-Ketolactose galactohydrolase (rxn03273_c), EC 3.2.1.23
   H2O + 3-Ketolactose ⇌ beta-D-Glucose + 3-Keto-beta-D-galactose  (cytosol)
   Genes: 97478_._22_._peg_._411

Toluene degradation
1. (3S)-3-Hydroxyacyl-CoA:NAD+ oxidoreductase (rxn03860_c), EC 1.1.1.35
   NAD + (Hydroxymethylphenyl)succinyl-CoA ⇌ NADH + H+ + Benzoylsuccinyl-CoA  (cytosol)
   Genes: 97478_._22_._peg_._470

Carotenoid biosynthesis
1. violaxanthin-neoxanthin isomerase (epoxide-opening) (rxn04757_c), EC 5.3.99.9
   Violaxanthin ⇌ Neoxanthin  (cytosol)
   Genes: 97478_._22_._peg_._1375 or 97478_._22_._peg_._284
2. violaxanthin-neoxanthin isomerase (epoxide-opening) (rxn04760_c), EC 5.3.99.9
   9'-cis-Neoxanthin ⇌ 9-cis-Violaxanthin  (cytosol)
   Genes: 97478_._22_._peg_._1375 or 97478_._22_._peg_._284

Cyanoamino acid metabolism
1. (Z)-phenylacetaldehyde-oxime hydro-lyase (rxn07454_c), EC 4.99.1.7
   (Z)-Phenylacetaldehyde oxime ⇌ H2O + Benzyl cyanide  (cytosol)
   Genes: 97478_._22_._peg_._730

Metabolism of xenobiotics by cytochrome P450
1. Trichloroethanol:NAD+ oxidoreductase (rxn04908_c), EC 1.1.1.1
   NADH + H+ + Chloral hydrate ⇌ H2O + NAD + Trichloroethanol  (cytosol)
   Genes: 97478_._22_._peg_._1251 or 97478_._22_._peg_._1442 or 97478_._22_._peg_._309 or 97478_._22_._peg_._535 or 97478_._22_._peg_._905

Glycosphingolipid biosynthesis - ganglio series
1. CMP-N-acetylneuraminate:alpha-N-acetylneuraminyl-2,3-beta-D-galactoside alpha-2,8-N-acetylneuraminyltransferase (rxn06735_c), EC 2.4.99.8
   CMP-N-acetylneuraminate + GM3 ⇌ CMP + H+ + GD3  (cytosol)
   Genes: 97478_._22_._peg_._76
2. D-Galactosyl-N-acetyl-D-galactosaminyl-(N-acetylneuraminyl)-D- galactosyl-D-glucosylceramide galactohydrolase (rxn11612_c), EC 3.2.1.23
   H2O + GM1 ⇌ Galactose + GM2  (cytosol)
   Genes: 97478_._22_._peg_._411

L-methionine salvage from L-homocysteine
1. S-methylmethionine homocysteine transmethylase (rxn08703_c), EC 2.1.1.10
   Homocysteine + S-Methyl-L-methionine ⇌ 2 L-Methionine + H+  (cytosol)
   Genes: 97478_._22_._peg_._1762

Zeatin biosynthesis
1. 2-Isopentenyl-diphosphate:ATP delta2-isopentenyltransferase (rxn07841_c), EC 2.5.1.-, 2.5.1.112
   ATP + DMAPP ⇌ PPi + H+ + Isopentenyl-ATP  (cytosol)
   Genes: 97478_._22_._peg_._968
2. 2-Isopentenyl-diphosphate:ADP delta2-isopentenyltransferase (rxn07842_c), EC 2.5.1.-, 2.5.1.112
   ADP + DMAPP ⇌ PPi + H+ + Isopentenyl-ADP  (cytosol)
   Genes: 97478_._22_._peg_._968

L-lysine biosynthesis V
1. rxn04658 (rxn04658_c), EC 1.2.1.-
   NADPH + H+ + N2-Acetyl-L-aminoadipyl-delta-phosphate → NADP + Phosphate + N2-Acetyl-L-aminoadipate semialdehyde  (cytosol)
   Genes: 97478_._22_._peg_._571

Sesquiterpenoid and triterpenoid biosynthesis
1. (2E,6E)-farnesyl-diphosphate lyase [(3E,6E)-alpha-farnesene-forming] (rxn14294_c), EC 4.2.3.46
   Farnesyldiphosphate ⇌ PPi + H+ + alpha-Farnesene  (cytosol)
   Genes: 97478_._22_._peg_._1499 or 97478_._22_._peg_._1500 or 97478_._22_._peg_._1501

Drug metabolism - other enzymes
1. 5-fluorouridine monophosphate:diphosphate phospho-alpha-D-ribosyl-transferase (rxn11759_c), EC 2.4.2.10
   PRPP + 5-FU ⇌ PPi + 5-Fluorouridine monophosphate  (cytosol)
   Genes: 97478_._22_._peg_._1384
2. 5'-deoxy-5-fluorocytidine aminohydrolase (rxn11749_c), EC 3.5.4.5
   H2O + H+ + 5'-Deoxy-5-fluorocytidine ⇌ NH3 + Doxifluridine  (cytosol)
   Genes: 97478_._22_._peg_._79

Styrene degradation
1. AMID5 (rxn03839_c), EC 3.5.1.4
   H2O + Acrylamide → NH3 + Acrylate  (cytosol)
   Genes: 97478_._22_._peg_._474

C5-Branched dibasic acid metabolism
1. methyloxaloacetate carboxy-lyase (2-oxobutanoate-forming) (rxn00736_c), EC 4.1.1.3
   CO2 + 2-Oxobutyrate ⇌ H+ + Methyloxaloacetate  (cytosol)
   Genes: 97478_._22_._peg_._759

Tyrosine metabolism
1. 4-Hydroxyphenylpyruvate:oxygen oxidoreductase (decarboxylating) (rxn00033_c), EC 1.2.3.13
   O2 + 2 p-hydroxyphenylpyruvate ⇌ 2 CO2 + 2 4-Hydroxyphenylacetate  (cytosol)
   Genes: 97478_._22_._peg_._607
2. 3,4-Dihydroxyphenylethyleneglycol:NAD+ oxidoreductase (rxn03333_c), EC 1.1.1.1
   NAD + 3,4-Dihydroxyphenylethyleneglycol ⇌ NADH + H+ + 3,4-Dihydroxymandelaldehyde  (cytosol)
   Genes: 97478_._22_._peg_._1251 or 97478_._22_._peg_._1442 or 97478_._22_._peg_._309 or 97478_._22_._peg_._535 or 97478_._22_._peg_._905

sedoheptulose bisphosphate bypass
1. ATP:Sedoheptulose 7-phosphate 1-phosphotransferase (rxn01343_c), EC 2.7.1.11
   ATP + Sedoheptulose7-phosphate ⇌ ADP + H+ + Sedoheptulose 1,7-bisphosphate  (cytosol)
   Genes: 97478_._22_._peg_._913 or 97478_._22_._peg_._948

pentose phosphate pathway (oxidative branch) I
1. D-glucose-6-phosphate:NADP+ 1-oxidoreductase (rxn00604_c), EC 1.1.1.363, 1.1.1.49
   NADP + D-glucose-6-phosphate ⇌ NADPH + H+ + 6-phospho-D-glucono-1-5-lactone  (cytosol)
   Genes: 97478_._22_._peg_._1130

2'-deoxymugineic acid phytosiderophore biosynthesis
1. S-adenosyl-L-methionine:S-adenosyl-L-methionine 3-amino-3-carboxypropyltransferase (rxn00055_c), EC 2.5.1.43
   3 S-Adenosyl-L-methionine ⇌ 4 H+ + 3 5-Methylthioadenosine + Nicotianamine  (cytosol)
   Genes: 97478_._22_._peg_._90

superpathway of pentose and pentitol degradation
1. D-Arabinonate hydro-lyase (rxn02172_c), EC 4.2.1.5
   D-Arabinonate ⇌ H2O + 2-Dehydro-3-deoxy-D-xylonate  (cytosol)
   Genes: 97478_._22_._peg_._662 or 97478_._22_._peg_._908 or 97478_._22_._peg_._909

enterobacterial common antigen biosynthesis
1. UDP-N-acetyl-D-glucosamine:undecaprenyl-phosphate N-acetyl-D-glucosamine phosphotransferase (rxn08040_c), EC 2.7.8.33
   UDP-N-acetylglucosamine + Undecaprenylphosphate → UMP + Undecaprenyl diphospho N-acetyl-glucosamine  (cytosol)

poly(ribitol phosphate) wall teichoic acid biosynthesis I (B. subtilis)
1. UDP-N-acetyl-D-mannosamine:N-acetyl-beta-D-glucosaminyldiphosphoundecaprenol beta-1,4-N-acetylmannosaminyltransferase (rxn03852_c), EC 2.4.1.187
   UDP-N-acetyl-D-mannosamine + Undecaprenyl diphospho N-acetyl-glucosamine → UDP + N-Acetyl-beta-D-mannosaminyl-1,4-N-acetyl-D- glucosaminyldiphosphoundecaprenol  (cytosol)